S1SBMLmodel (stellaprins/Human1_RPE-PR): Leucine degradation
Organism: Homo sapiens
5 reactions and 9 genes.

1. LEUTAm L-Leucine + 2-Oxoglutarate --> 4-Methyl-2-oxopentanoate + L-Glutamate (LEUTAm), EC 2.6.1.42
   2-Oxoglutarate + L-Leucine ⇌ 4-Methyl-2-oxopentanoate + L-Glutamate  (mitochondrion)
   Genes: BCAT2
   Note: Model Reaction Number: 141
Description: L-Leucine + 2-Oxoglutarate --> 4-Methyl-2-oxopentanoate + L-Glutamate
Recon2 id: LEUTAm
Recon2 formula: akg[m] + leu_L[m] --> glu_L[m] + 4mop[m]
KEGG id: R01090
GENE_LIST: 42542
HGNC:977
Gene name: branched chain amino-acid transaminase 2, mitochondrial
MitoCarta: TRUE
MitoCarta score: 15.2627
HPA mRNA level in heart tissue: Medium
HPA protein level in heart tissue: Medium

2. OIVD1m 4-Methyl-2-oxopentanoate + NAD+ + CoA -> NADH + CO2 + 3-Methylbutanoyl-CoA (OIVD1m), EC 1.2.4.4, 2.3.1.168, 1.8.1.4
   4-Methyl-2-oxopentanoate + CoA + NAD → CO2 + 3-Methylbutanoyl-CoA + NADH  (mitochondrion)
   Genes: BCKDHA and BCKDHB and DBT and DLD
   Note: Model Reaction Number: 142
Description: 4-Methyl-2-oxopentanoate + NAD+ + CoA -> NADH + CO2 + 3-Methylbutanoyl-CoA
Recon2 id: OIVD1m
Recon2 formula: nad[m] + coa[m] + 4mop[m] -> nadh[m] + co2[m] + ivcoa[m]
KEGG id: R07601, R7602, R04097, R07618
GENE_LIST: BCKDHA and BCKDHB and DBT and DLD
HGNC:986 and HGNC:987 and HGNC:2698 and HGNC:2898
Gene name: branched-chain α-ketoacid dehydrogenase complex
MitoCarta: TRUE, TRUE, TRUE, TRUE
MitoCarta score: 34.1724, 32.7672, 39.2448, 31.2307
Directionality rationale: CO2 production, Delta G >5kJ/mol, KEGG, HumanCyc
HPA mRNA level in heart tissue:

3. r0655 3-Methylbutanoyl-CoA + Q --> 3-Methylcrotonyl-CoA + QH2 (r0655), EC 1.3.8.4
   3-Methylbutanoyl-CoA + Ubiquinone → 3-Methylcrotonyl-CoA + Ubiquinol  (mitochondrion)
   Genes: IVD
   Note: Model Reaction Number: 143
Description: 3-Methylbutanoyl-CoA + Q --> 3-Methylcrotonyl-CoA + QH2
Recon2 id: r0655
Recon2 formula: ivcoa[m] + q10[m] --> 3mb2coa[m] + q10h2[m]
KEGG id: R04095
GENE_LIST: IVD
HGNC:6186
Gene name: isovaleryl-CoA dehydrogenase
MitoCarta: TRUE
MitoCarta score: 22.807
Directionality rationale: HumanCyc, KEGG, Literature
HPA mRNA level in heart tissue: Medium
HPA protein level in heart tissue: Medium

4. MCCCrm ATP + 3-Methylcrotonyl-CoA + HCO3 ---> ADP + Orthophosphate + 3-Methylglutaconyl-CoA (MCCCrm), EC 6.4.1.4
   3-Methylcrotonyl-CoA + ATP + HCO3- → 3-Methylglutaconyl-CoA + ADP + H + Orthophosphate  (mitochondrion)
   Genes: MCCC1 and MCCC2
   Note: Model Reaction Number: 144
Description: ATP + 3-Methylcrotonyl-CoA + HCO3 ---> ADP + Orthophosphate + 3-Methylglutaconyl-CoA
Recon2 id: MCCCrm
Recon2 formula: atp[m] + hco3[m] + 3mb2coa[m] --> h[m] + adp[m] + pi[m] + 3mgcoa[m]
KEGG id: R04138
GENE_LIST: MCCC1 and MCCC2
HGNC:6936 and HGNC:6937
Gene name: methylcrotonoyl-CoA carboxylase
MitoCarta: TRUE
MitoCarta score: 24.4144
Directionality rationale: Phosphate production, ATP consumption, Brenda, KEGG, HumanCyc
HPA mRNA level in heart tissue: Medium and Medium
HPA protein level in heart tissue: High and High

5. MGCHrm 3-Methylglutaconyl-CoA + H2O --> (S)-3-Hydroxy-3-methylglutaryl-CoA (MGCHrm), EC 4.2.1.18
   3-Methylglutaconyl-CoA + H2O ⇌ (S)-3-Hydroxy-3-methylglutaryl-CoA  (mitochondrion)
   Genes: AUH
   Note: Model Reaction Number: 145
Description: 3-Methylglutaconyl-CoA + H2O --> (S)-3-Hydroxy-3-methylglutaryl-CoA
Recon2 id: MGCHrm
Recon2 formula: h2o[m] + 3mgcoa[m] --> hmgcoa[m]
KEGG id: R02085
GENE_LIST: AUH
HGNC:890
Gene name: Methylglutaconyl-CoA hydratase
MitoCarta: TRUE
MitoCarta score: 32.2168
HPA mRNA level in heart tissue: Medium
HPA protein level in heart tissue: Medium

Genes: BCAT2, BCKDHA, BCKDHB, DBT, DLD, IVD, MCCC1, MCCC2, AUH